Reactions with no subsystem in Limosilactobacillus reuteri (part 1 of 2)
Subsystem of Lreu_se (Lactobacillus_reuteri_MM41A_GEM), a genome-scale metabolic model of Limosilactobacillus reuteri. It holds 328 reactions and 216 genes.

reaction | equation | compartment | EC | gene rule | PMID
rxn00390_c0: N-Acyl-L-aspartate amidohydrolase | H2O + N-Acyl-L-aspartate ⇌ L-Aspartate + Carboxylic acid | cytosol_0 | 3.5.1.15 | MBLCLPDI_00169 | -
rxn12637_c0: aminopeptidase | H2O + gly-asp-L ⇌ Glycine + L-Aspartate | cytosol_0 | 3.4.13.18 | MBLCLPDI_01535 or MBLCLPDI_01320 | -
rxn12846_c0: Gly-Phe aminopeptidase | H2O + Gly-Phe ⇌ Glycine + L-Phenylalanine | cytosol_0 | 3.4.11.2 | MBLCLPDI_01535 or MBLCLPDI_01320 | -
rxn12641_c0: aminopeptidase | H2O + L-alanylglycine ⇌ Glycine + L-Alanine | cytosol_0 | 3.4.13.18 | MBLCLPDI_01535 or MBLCLPDI_01320 | -
rxn12847_c0: Gly-Try aminopeptidase | H2O + Gly-Tyr ⇌ Glycine + L-Tyrosine | cytosol_0 | 3.4.11.2 | MBLCLPDI_01535 or MBLCLPDI_01320 | -
rxn12646_c0: aminopeptidase | H2O + Gly-Gln ⇌ Glycine + L-Glutamine | cytosol_0 | 3.4.13.18 | MBLCLPDI_01535 or MBLCLPDI_01320 | -
rxn12844_c0: Gly-Cys aminopeptidase | H2O + Gly-Cys ⇌ Glycine + L-Cysteine | cytosol_0 | 3.4.11.2 | MBLCLPDI_01535 or MBLCLPDI_01320 | -
rxn12634_c0: methionyl aminopeptidase | H2O + gly-glu-L ⇌ L-Glutamate + Glycine | cytosol_0 | - | MBLCLPDI_01535 or MBLCLPDI_01320 | -
rxn01210_c0: 10-Formyltetrahydrofolate:L-glutamate ligase (ADP-forming) | ATP + L-Glutamate + 10-Formyltetrahydrofolate → ADP + Phosphate + H+ + 10-Formyl-THF-L-glutamate | cytosol_0 | 6.3.2.12, 6.3.2.17 | (MBLCLPDI_00560 or MBLCLPDI_01413) and (MBLCLPDI_01413 or MBLCLPDI_00560) | -
rxn12640_c0: methionyl aminopeptidase | H2O + ala-L-glu-L ⇌ L-Glutamate + L-Alanine | cytosol_0 | - | MBLCLPDI_01535 or MBLCLPDI_01320 | -
rxn02339_c0: 4-Hydroxy-L-glutamate:2-oxoglutarate aminotransferase | 2-Oxoglutarate + 4-Hydroxy-L-glutamate ⇌ L-Glutamate + 4-Hydroxy-2-oxoglutarate | cytosol_0 | 2.6.1.23 | MBLCLPDI_02078 or MBLCLPDI_02096 or MBLCLPDI_01534 or MBLCLPDI_01335 | -
rxn00181_c0: ATP:L-glutamate 1-phosphotransferase | ATP + L-Glutamate + H+ ⇌ ADP + L-Glutamyl 1-phosphate | cytosol_0 | 2.7.2.13 | MBLCLPDI_00427 | -
bio1: GramPositiveBiomass auto biomass | 0.00793966 Siroheme + 0.00793966 fe3 + 0.056954 L-Cysteine + 0.00793966 CoA + 0.00180606 Anteisoheptadecanoyllipoteichoic acid (n=24), linked, unsubstituted + 0.00858713 Isoheptadecanoylcardiolipin (B. subtilis) + 0.0134367 dGTP + 0.00180606 Stearoyllipoteichoic acid (n=24), linked, D-alanine substituted + 0.0424026 GTP + 0.00180606 Peptidoglycan polymer (n subunits) + 0.00180606 Isoheptadecanoyllipoteichoic acid (n=24), linked, D-alanine substituted + 0.00793966 Cu2+ + 0.00793966 S-Adenosyl-L-methionine + 0.00793966 FAD + 0.00180606 glycerol teichoic acid (n=45), linked, D-ala substituted + 0.176189 L-Phenylalanine + 0.00858713 phosphatidylethanolamine dioctadecanoyl + 0.00793966 ACP + 0.00793966 Fe2+ + 0.00793966 Tetrahydrofolate + 0.00793966 Cl- + 0.00793966 Ubiquinone-8 + 0.00180606 glycerol teichoic acid (n=45), linked, unsubstituted + 0.34746 L-Leucine + 0.00180606 Anteisoheptadecanoyllipoteichoic acid (n=24), linked, glucose substituted + 0.00793966 Mg + 0.00793966 Putrescine + 0.00180606 Isoheptadecanoyllipoteichoic acid (n=24), linked, unsubstituted + DNA replication + 0.00793966 Mn2+ + 0.00793966 Pyridoxal phosphate + 0.261005 L-Glutamine + 0.00858713 Dianteisoheptadecanoylphosphatidylglycerol + 0.216753 L-Serine + 0.00793966 Calomide + 0.0819482 L-Histidine + 0.267561 L-Alanine + 0.148326 L-Asparagine + 0.00793966 Riboflavin + 0.00180606 Stearoyllipoteichoic acid (n=24), linked, glucose substituted + 0.00793966 Co2+ + 0.0544956 L-Tryptophan + 0.0261242 CTP + 0.0134367 TTP + 0.00858713 Diisoheptadecanoylphosphatidylethanolamine + 0.00793966 Ca2+ + 0.148326 L-Aspartate + 0.00793966 Zn2+ + 0.307716 L-Valine + 41.2914 ATP + 0.00180606 Isoheptadecanoyllipoteichoic acid (n=24), linked, glucose substituted + 0.270429 L-Isoleucine + 0.113498 L-Methionine + 0.00793966 NAD + 41.257 H+ + 0.323695 L-Lysine + 0.00858713 Anteisoheptadecanoylcardiolipin (B. subtilis) + 0.00180606 tcam + 0.186842 L-Threonine + 0.00180606 Anteisoheptadecanoyllipoteichoic acid (n=24), linked, D-alanine substituted + 0.00180606 Bactoprenyl diphosphate + 0.00180606 glycerol teichoic acid (n=45), linked, glucose substituted + 0.00793966 TPP + 0.00793966 5-Methyltetrahydrofolate + 0.261005 L-Glutamate + 0.00793966 Heme + 0.0282247 UTP + 0.00793966 Spermidine + Protein biosynthesis + 0.0134367 dATP + 0.409331 Glycine + 0.00858713 Dianteisoheptadecanoylphosphatidylethanolamine + RNA transcription + 0.00793966 2-Demethylmenaquinone 8 + 0.0134367 dCTP + 0.00858713 Phosphatidylglycerol dioctadecanoyl + 0.00793966 10-Formyltetrahydrofolate + 0.00858713 Diisoheptadecanoylphosphatidylglycerol + 0.00180606 Isoheptadecanoyllipoteichoic acid (n=24), linked, N-acetyl-D-glucosamine + 0.00858713 Stearoylcardiolipin (B. subtilis) + 0.00793966 Sulfate + 0.193398 L-Arginine + 0.00793966 K+ + 0.00793966 GSH + 0.00180606 Stearoyllipoteichoic acid (n=24), linked, unsubstituted + 0.161028 L-Proline + 0.11104 L-Tyrosine + 0.00793966 Menaquinone 8 + 0.00180606 Anteisoheptadecanoyllipoteichoic acid (n=24), linked, N-acetyl-D-glucosamine + 0.00793966 NADP + 0.00180606 Stearoyllipoteichoic acid (n=24), linked, N-acetyl-D-glucosamine → 0.00793966 Dimethylbenzimidazole + 41.2491 Phosphate + Biomass + 41.257 ADP + 0.00722423 Peptidoglycan polymer (n-1 subunits) + 0.184893 PPi + 45.354 H2O + 0.00793966 Cobinamide + 0.00793966 apo-ACP | cytosol_0 | - | - | -
rxn10199_c0: Peptidoglycan subunit synthesis | Undecaprenyl-diphospho-N-acetylmuramoyl--N-acetylglucosamine-L-ala-D-glu-meso-2-6-diaminopimeloyl-D-ala-D-ala + Peptidoglycan polymer (n-1 subunits) ⇌ Bactoprenyl diphosphate + Peptidoglycan polymer (n subunits) | cytosol_0 | - | MBLCLPDI_01404 or MBLCLPDI_01007 | -
rxn10194_c0: Teichoic acid (unsubstituted) export | Prenol-45n teichoic acid + Peptidoglycan polymer (n-1 subunits) → H+ + glycerol teichoic acid (n=45), linked, unsubstituted + Undecaprenylphosphate | cytosol_0 | 3.6.3.40 | unknown gene | -
rxn10196_c0: Teichoic acid (D-alanine substituted) export | Prenol-45n teichoic acid-alanine substituted + Peptidoglycan polymer (n-1 subunits) → Undecaprenylphosphate + glycerol teichoic acid (n=45), linked, D-ala substituted + H+ | cytosol_0 | 3.6.3.40 | unknown gene | -
rxn10195_c0: Teichoic acid (glucose substituted) export | Peptidoglycan polymer (n-1 subunits) + Prenol-45n teichoic acid-glucose substituted → H+ + Undecaprenylphosphate + glycerol teichoic acid (n=45), linked, glucose substituted | cytosol_0 | 3.6.3.40 | unknown gene | -
rxn12644_c0: methionyl aminopeptidase | H2O + ala-L-Thr-L ⇌ L-Alanine + L-Threonine | cytosol_0 | - | MBLCLPDI_01535 or MBLCLPDI_01320 | -
rxn12639_c0: aminopeptidase | H2O + Ala-Gln ⇌ L-Alanine + L-Glutamine | cytosol_0 | 3.4.13.18 | MBLCLPDI_01535 or MBLCLPDI_01320 | -
rxn12633_c0: aminopeptidase | H2O + ala-L-asp-L ⇌ L-Alanine + L-Aspartate | cytosol_0 | 3.4.13.18 | MBLCLPDI_01535 or MBLCLPDI_01320 | -
rxn12642_c0: aminopeptidase | H2O + Ala-His ⇌ L-Alanine + L-Histidine | cytosol_0 | 3.4.13.18 | MBLCLPDI_01535 or MBLCLPDI_01320 | -
rxn12636_c0: methionyl aminopeptidase | H2O + H+ + met-L-ala-L ⇌ L-Alanine + L-Methionine | cytosol_0 | - | MBLCLPDI_01535 or MBLCLPDI_01320 | -
rxn12635_c0: aminopeptidase | H2O + Gly-Met ⇌ Glycine + L-Methionine | cytosol_0 | 3.4.13.18 | MBLCLPDI_01535 or MBLCLPDI_01320 | -
rxn12845_c0: Gly-Leu aminopeptidase | H2O + Gly-Leu ⇌ Glycine + L-Leucine | cytosol_0 | 3.4.11.2 | MBLCLPDI_01535 or MBLCLPDI_01320 | -
rxn03094_c0: Glycodeoxycholate amidohydrolase | H2O + Glycodeoxycholate ⇌ Glycine + Deoxycholate | cytosol_0 | 3.5.1.24 | MBLCLPDI_01600 or MBLCLPDI_01968 | -
rxn12645_c0: methionyl aminopeptidase | H2O + gly-asn-L ⇌ Glycine + L-Asparagine | cytosol_0 | - | MBLCLPDI_01535 or MBLCLPDI_01320 | -
rxn03095_c0: Taurodeoxycholate amidohydrolase | H2O + Taurodeoxycholate ⇌ Taurine + Deoxycholate | cytosol_0 | 3.5.1.24 | MBLCLPDI_01968 or MBLCLPDI_01600 | -
rxn09310_c0: thiazole phosphate synthesis | ATP + L-Tyrosine + L-Cysteine + 1-deoxy-D-xylulose5-phosphate → H2O + CO2 + PPi + AMP + L-Alanine + 2 H+ + 4-Methyl-5--2-phosphoethyl-thiazole + 4-Hydroxy-benzylalcohol | cytosol_0 | - | unknown genes and MBLCLPDI_00685 and unknown gene | -
rxn06062_c0: O-Acylcarnitine acylhydrolase | H2O + O-Acylcarnitine ⇌ Carboxylic acid + H+ + Carnitine | cytosol_0 | 3.1.1.28 | MBLCLPDI_00660 | -
rxn07056_c0: rxn07056 | H2O + Amide ⇌ NH3 + Carboxylic acid | cytosol_0 | 3.5.1.1, 3.5.1.12, 3.5.1.19 | (MBLCLPDI_00206 or MBLCLPDI_00408) or MBLCLPDI_00818 | -
rxn10298_c0: palmitoyl-lipoteichoic acid synthesis (n=24), linked, glucose substituted | 24 UDP-glucose + Palmitoyllipoteichoic acid (n=24), linked, unsubstituted ⇌ 24 UDP + Palmitoyllipoteichoic acid (n=24), linked, glucose substituted | cytosol_0 | 2.4.1.52 | MBLCLPDI_00086 or MBLCLPDI_00085 or MBLCLPDI_01391 | -
rxn05457_c0: Acyl carrier protein acetyltransferase | CoA + Myristoyl-ACP ⇌ Myristoyl-CoA + ACP | cytosol_0 | - | MBLCLPDI_01085 | -
rxn05459_c0: stearyl-ACP:[acyl-carrier-protein] transferase | CoA + H+ + Octodecanoyl-ACP ⇌ strcoa + ACP | cytosol_0 | 2.3.1.3 | MBLCLPDI_01085 | -
rxn05453_c0: 13-methyl-tetra-decanoyl-ACP:[acyl-carrier-protein] transferase | CoA + 2 H+ + 13-methyl-tetra-decanoyl-ACP ⇌ fa3coa + ACP | cytosol_0 | 2.3.1.0 | MBLCLPDI_01085 | -
rxn05358_c0: 2-methylbutanoyl-CoA:[acyl-carrier-protein] transferase | 2-Methylbutyryl-CoA + ACP ⇌ CoA + H+ + 2-methylbutyryl-ACP | cytosol_0 | 2.3.1.0 | MBLCLPDI_01085 | -
rxn05359_c0: 4-methyl-3-oxo-hexanoyl-ACP:malonyl-[acyl-carrier-protein] C-acyltransferase (decarboxylating) | Malonyl-acyl-carrierprotein- + 2-methylbutyryl-ACP → CO2 + ACP + 4-methyl-3-oxo-hexanoyl-ACP | cytosol_0 | 2.3.1.0 | MBLCLPDI_01087 and MBLCLPDI_01083 | -
rxn05408_c0: 2-methylpropionyl-CoA:[acyl-carrier-protein] transferase | Isobutyryl-CoA + ACP ⇌ CoA + H+ + isobutyryl-ACP | cytosol_0 | 2.3.1.0 | MBLCLPDI_01085 | -
rxn05409_c0: 2-methylpropionyl-ACP:malonyl-[acyl-carrier-protein] C-acyltransferase (decarboxylating) | Malonyl-acyl-carrierprotein- + isobutyryl-ACP → CO2 + ACP + 4-methyl-3-oxo-pentanoyl-ACP | cytosol_0 | 2.3.1.0 | MBLCLPDI_01087 and MBLCLPDI_01083 | -
rxn05452_c0: 14-methyl-hexa-decanoyl-ACP:[acyl-carrier-protein] transferase | CoA + 2 H+ + 14-methyl-hexa-decanoyl-ACP ⇌ fa12coa + ACP | cytosol_0 | 2.3.1.0 | MBLCLPDI_01085 | -
rxn10215_c0: anteisoheptadecanoyl-1-acylglycerol-3-phosphate O-acyltransferase | fa12coa + 1-anteisoheptadecanoyl-sn-glycerol 3-phosphate → H+ + CoA + 1,2-dianteisoheptadecanoyl-sn-glycerol 3-phosphate | cytosol_0 | 2.3.1.51 | unknown gene | -
rxn10254_c0: anteisoheptadecanoyl-Diacylglycerol kinase | ATP + 1,2-Dianteisoheptadecanoyl-sn-glycerol ⇌ ADP + 1,2-dianteisoheptadecanoyl-sn-glycerol 3-phosphate | cytosol_0 | 2.7.1.107 | MBLCLPDI_00825 | -
rxn10221_c0: anteisoheptadecanoyl-phosphatidate cytidylyltransferase | CTP + 1,2-dianteisoheptadecanoyl-sn-glycerol 3-phosphate ⇌ PPi + H+ + CDP-1,2-dianteisoheptadecanoylglycerol | cytosol_0 | 2.7.7.41 | MBLCLPDI_00776 | -
rxn10260_c0: anteisoheptadecanoyl-CDPdiacylglycerol:sn-glycerol-3-phosphate 3-phosphatidyltransferase | Glycerol-3-phosphate + CDP-1,2-dianteisoheptadecanoylglycerol ⇌ CMP + Dianteisoheptadecanoylphosphatidylglycerophosphate | cytosol_0 | 2.7.8.5 | MBLCLPDI_00571 | -
rxn10266_c0: anteisoheptadecanoyl-Phosphatidylglycerophosphate phosphohydrolase | H2O + Dianteisoheptadecanoylphosphatidylglycerophosphate → H+ + Phosphate + Dianteisoheptadecanoylphosphatidylglycerol | cytosol_0 | 3.1.3.27 | unknown gene | -
rxn10338_c0: anteisoheptadecanoyl-cardiolipin synthase | 2 Dianteisoheptadecanoylphosphatidylglycerol → Glycerol + Anteisoheptadecanoylcardiolipin (B. subtilis) | cytosol_0 | - | unknown gene | -
rxn08669_c0: Glycerophosphodiester phosphodiesterase (Glycerophosphoglycerol) | H2O + Glycerophosphoglycerol ⇌ H+ + Glycerol-3-phosphate + Glycerol | cytosol_0 | 3.1.4.46 | MBLCLPDI_00070 | -
rxn10262_c0: isopentadecanoyl-CDPdiacylglycerol:sn-glycerol-3-phosphate 3-phosphatidyltransferase | Glycerol-3-phosphate + CDP-1,2-diisopentadecanoylglycerol ⇌ CMP + Diisopentadecanoylphosphatidylglycerophosphate | cytosol_0 | 2.7.8.5 | MBLCLPDI_00571 | -
rxn08817_c0: Lysophospholipase L2 (2-acylglycerophosphotidate, n-C12:0) | H2O + 2-dodecanoyl-sn-glycerol 3-phosphate ⇌ 2 H+ + Glycerol-3-phosphate + ddca | cytosol_0 | 3.1.1.5 | MBLCLPDI_01840 | -
rxn08796_c0: Lysophospholipase L1 (2-acylglycerophosphotidate, n-C12:0) (periplasm) | H2O + 1-dodecanoyl-sn-glycerol 3-phosphate ⇌ H+ + Glycerol-3-phosphate + ddca | cytosol_0 | 3.1.1.5 | MBLCLPDI_01840 | -
rxn08823_c0: Lysophospholipase L2 (2-acylglycerophosphotidate, n-C18:1) | H2O + 2-octadec-11-enoyl-sn-glycerol 3-phosphate ⇌ 2 H+ + Glycerol-3-phosphate + octadecenoate | cytosol_0 | 3.1.1.5 | MBLCLPDI_01840 | -
rxn08802_c0: Lysophospholipase L1 (2-acylglycerophosphotidate, n-C18:1) (periplasm) | H2O + 1-octadec-11-enoyl-sn-glycerol 3-phosphate ⇌ 2 H+ + Glycerol-3-phosphate + octadecenoate | cytosol_0 | 3.1.1.5 | MBLCLPDI_01840 | -
rxn10263_c0: anteisopentadecanoyl-CDPdiacylglycerol:sn-glycerol-3-phosphate 3-phosphatidyltransferase | Glycerol-3-phosphate + CDP-1,2-dianteisopentadecanoylglycerol ⇌ CMP + Dianteisopentadecanoylphosphatidylglycerophosphate | cytosol_0 | 2.7.8.5 | MBLCLPDI_00571 | -
rxn08799_c0: Lysophospholipase L1 (2-acylglycerophosphotidate, n-C16:0) (periplasm) | H2O + 1-hexadecanoyl-sn-glycerol 3-phosphate ⇌ 2 H+ + Glycerol-3-phosphate + Palmitate | cytosol_0 | 3.1.1.5 | MBLCLPDI_01840 | -
rxn09111_c0: Phosphatidylglycerol synthase (n-C16:0) | Glycerol-3-phosphate + CDP-1,2-dihexadecanoylglycerol ⇌ CMP + Phosphatidylglycerophosphate dihexadecanoyl | cytosol_0 | 2.7.8.5 | MBLCLPDI_00571 | -
rxn09114_c0: Phosphatidylglycerol synthase (n-C18:1) | Glycerol-3-phosphate + CDP-1,2-dioctadec-11-enoylglycerol ⇌ CMP + Phosphatidylglycerophosphate dioctadec-11-enoyl | cytosol_0 | 2.7.8.5 | MBLCLPDI_00571 | -
rxn08822_c0: Lysophospholipase L2 (2-acylglycerophosphotidate, n-C18:0) | H2O + 2-octadecanoyl-sn-glycerol 3-phosphate ⇌ 2 H+ + Glycerol-3-phosphate + ocdca | cytosol_0 | 3.1.1.5 | MBLCLPDI_01840 | -
rxn08801_c0: Lysophospholipase L1 (2-acylglycerophosphotidate, n-C18:0) (periplasm) | H2O + 1-octadecanoyl-sn-glycerol 3-phosphate ⇌ H+ + Glycerol-3-phosphate + ocdca | cytosol_0 | 3.1.1.5 | MBLCLPDI_01840 | -
rxn10264_c0: isohexadecanoyl-CDPdiacylglycerol:sn-glycerol-3-phosphate 3-phosphatidyltransferase | Glycerol-3-phosphate + CDP-1,2-diisohexadecanoylglycerol ⇌ CMP + Diisohexadecanoylphosphatidylglycerophosphate | cytosol_0 | 2.7.8.5 | MBLCLPDI_00571 | -
rxn08821_c0: Lysophospholipase L2 (2-acylglycerophosphotidate, n-C16:1) | H2O + 2-hexadec-9-enoyl-sn-glycerol 3-phosphate ⇌ 2 H+ + Glycerol-3-phosphate + hexadecenoate | cytosol_0 | 3.1.1.5 | MBLCLPDI_01840 | -
rxn09113_c0: Phosphatidylglycerol synthase (n-C18:0) | Glycerol-3-phosphate + CDP-1,2-dioctadecanoylglycerol ⇌ CMP + Phosphatidylglycerophosphate dioctadecanoyl | cytosol_0 | 2.7.8.5 | MBLCLPDI_00571 | -
rxn08820_c0: Lysophospholipase L2 (2-acylglycerophosphotidate, n-C16:0) | H2O + 2-hexadecanoyl-sn-glycerol 3-phosphate ⇌ 2 H+ + Glycerol-3-phosphate + Palmitate | cytosol_0 | 3.1.1.5 | MBLCLPDI_01840 | -
rxn09110_c0: Phosphatidylglycerol synthase (n-C14:1) | Glycerol-3-phosphate + CDP-1,2-ditetradec-7-enoylglycerol ⇌ CMP + Phosphatidylglycerophosphate ditetradec-7-enoyl | cytosol_0 | 2.7.8.5 | MBLCLPDI_00571 | -
rxn08818_c0: Lysophospholipase L2 (2-acylglycerophosphotidate, n-C14:0) | H2O + 2-tetradecanoyl-sn-glycerol 3-phosphate ⇌ 2 H+ + Glycerol-3-phosphate + Myristic acid | cytosol_0 | 3.1.1.5 | MBLCLPDI_01840 | -
rxn09109_c0: Phosphatidylglycerol synthase (n-C14:0) | Glycerol-3-phosphate + CDP-1,2-ditetradecanoylglycerol ⇌ CMP + Phosphatidylglycerophosphate ditetradecanoyl | cytosol_0 | 2.7.8.5 | MBLCLPDI_00571 | -
rxn10259_c0: isoheptadecanoyl-CDPdiacylglycerol:sn-glycerol-3-phosphate 3-phosphatidyltransferase | Glycerol-3-phosphate + CDP-1,2-diisoheptadecanoylglycerol ⇌ CMP + Diisoheptadecanoylphosphatidylglycerophosphate | cytosol_0 | 2.7.8.5 | MBLCLPDI_00571 | -
rxn10265_c0: isoheptadecanoyl-Phosphatidylglycerophosphate phosphohydrolase | Diisoheptadecanoylphosphatidylglycerophosphate + H2O → H+ + Diisoheptadecanoylphosphatidylglycerol + Phosphate | cytosol_0 | 3.1.3.27 | unknown gene | -
rxn10337_c0: isoheptadecanoyl-cardiolipin synthase | 2 Diisoheptadecanoylphosphatidylglycerol → Glycerol + Isoheptadecanoylcardiolipin (B. subtilis) | cytosol_0 | - | unknown gene | -
rxn08800_c0: Lysophospholipase L1 (2-acylglycerophosphotidate, n-C16:1) (periplasm) | H2O + 1-hexadec-9-enoyl-sn-glycerol 3-phosphate ⇌ 2 H+ + Glycerol-3-phosphate + hexadecenoate | cytosol_0 | 3.1.1.5 | MBLCLPDI_01840 | -
rxn10261_c0: isotetradecanoyl-CDPdiacylglycerol:sn-glycerol-3-phosphate 3-phosphatidyltransferase | Glycerol-3-phosphate + CDP-1,2-diisotetradecanoylglycerol ⇌ CMP + Diisotetradecanoylphosphatidylglycerophosphate | cytosol_0 | 2.7.8.5 | MBLCLPDI_00571 | -
rxn08797_c0: Lysophospholipase L1 (2-acylglycerophosphotidate, n-C14:0) (periplasm) | H2O + 1-tetradecanoyl-sn-glycerol 3-phosphate ⇌ H+ + Glycerol-3-phosphate + Myristic acid | cytosol_0 | 3.1.1.5 | MBLCLPDI_01840 | -
rxn09108_c0: Phosphatidylglycerol synthase (n-C12:0) | Glycerol-3-phosphate + CDP-1,2-didodecanoylglycerol ⇌ CMP + Phosphatidylglycerophosphate didodecanoyl | cytosol_0 | 2.7.8.5 | MBLCLPDI_00571 | -
rxn09112_c0: Phosphatidylglycerol synthase (n-C16:1) | Glycerol-3-phosphate + CDP-1,2-dihexadec-9-enoylglycerol ⇌ CMP + Phosphatidylglycerophosphate dihexadec-9-enoyl | cytosol_0 | 2.7.8.5 | MBLCLPDI_00571 | -
rxn10205_c0: isoheptadecanoyl-glycerol-3-phosphate O-acyltransferase | fa11coa + Glycerol-3-phosphate → CoA + 1-isoheptadecanoyl-sn-glycerol 3-phosphate | cytosol_0 | 2.3.1.15 | unknown gene | -
rxn10214_c0: isoheptadecanoyl-1-acylglycerol-3-phosphate O-acyltransferase | fa11coa + 1-isoheptadecanoyl-sn-glycerol 3-phosphate → H+ + CoA + 1,2-diisoheptadecanoyl-sn-glycerol 3-phosphate | cytosol_0 | 2.3.1.51 | unknown gene | -
rxn10253_c0: isoheptadecanoyl-Diacylglycerol kinase | ATP + 1,2-Diisoheptadecanoyl-sn-glycerol ⇌ ADP + 1,2-diisoheptadecanoyl-sn-glycerol 3-phosphate | cytosol_0 | 2.7.1.107 | MBLCLPDI_00825 | -
rxn10220_c0: isoheptadecanoyl-phosphatidate cytidylyltransferase | CTP + 1,2-diisoheptadecanoyl-sn-glycerol 3-phosphate ⇌ PPi + H+ + CDP-1,2-diisoheptadecanoylglycerol | cytosol_0 | 2.7.7.41 | MBLCLPDI_00776 | -
rxn10226_c0: isoheptadecanoyl-CDPdiacylglycerol-serine O-phosphatidyltransferase | CDP-1,2-diisoheptadecanoylglycerol + L-Serine → CMP + 2 H+ + Diisoheptadecanoylphosphatidylserine | cytosol_0 | 2.7.8.8 | unknown gene | -
rxn10232_c0: isoheptadecanoyl-phosphatidylserine decarboxylase | 2 H+ + Diisoheptadecanoylphosphatidylserine → CO2 + Diisoheptadecanoylphosphatidylethanolamine | cytosol_0 | 4.1.1.65 | unknown gene | -
rxn10206_c0: anteisoheptadecanoyl-glycerol-3-phosphate O-acyltransferase | fa12coa + Glycerol-3-phosphate → CoA + 1-anteisoheptadecanoyl-sn-glycerol 3-phosphate | cytosol_0 | 2.3.1.15 | unknown gene | -
rxn08839_c0: Lysophospholipase L2 (2-acylglycerophosphoethanolamine, n-C14:0) | H2O + 2-Acyl-sn-glycero-3-phosphoethanolamine tetradecanoyl ⇌ H+ + Glycerophosphoethanolamine + Myristic acid | cytosol_0 | 3.1.1.5 | MBLCLPDI_01840 | -
rxn08807_c0: Lysophospholipase L1 (2-acylglycerophosphoethanolamine, n-C16:1) (periplasm) | H2O + 1-Acyl-sn-glycero-3-phosphoethanolamine hexadec-9-enoyl ⇌ H+ + Glycerophosphoethanolamine + hexadecenoate | cytosol_0 | 3.1.1.5 | MBLCLPDI_01840 | -
rxn08838_c0: Lysophospholipase L2 (2-acylglycerophosphoethanolamine, n-C12:0) | H2O + 2-Acyl-sn-glycero-3-phosphoethanolamine dodecanoyl ⇌ H+ + Glycerophosphoethanolamine + ddca | cytosol_0 | 3.1.1.5 | MBLCLPDI_01840 | -
rxn08809_c0: Lysophospholipase L1 (2-acylglycerophosphoethanolamine, n-C18:1) (periplasm) | H2O + L-2-Lysophosphatidylethanolamine ⇌ H+ + Glycerophosphoethanolamine + octadecenoate | cytosol_0 | 3.1.1.5 | MBLCLPDI_01840 | -
rxn08841_c0: Lysophospholipase L2 (2-acylglycerophosphoethanolamine, n-C16:0) | H2O + 2-Acyl-sn-glycero-3-phosphoethanolamine (n-C16:0) ⇌ H+ + Palmitate + Glycerophosphoethanolamine | cytosol_0 | 3.1.1.5 | MBLCLPDI_01840 | -
rxn08813_c0: Lysophospholipase L1 (2-acylglycerophosphoglycerol, n-C16:0) (periplasm) | H2O + 1-Acyl-sn-glycero-3-phosphoglycerol hexadecanoyl ⇌ H+ + Palmitate + Glycerophosphoglycerol | cytosol_0 | 3.1.1.5 | MBLCLPDI_01840 | -
rxn08848_c0: Lysophospholipase L2 (2-acylglycerophosphoglycerol, n-C16:0) | H2O + 2-Acyl-sn-glycero-3-phosphoglycerol hexadecanoyl ⇌ H+ + Palmitate + Glycerophosphoglycerol | cytosol_0 | 3.1.1.5 | MBLCLPDI_01840 | -
rxn08806_c0: Lysophospholipase L1 (2-acylglycerophosphoethanolamine, n-C16:0) (periplasm) | H2O + 1-Acyl-sn-glycero-3-phosphoethanolamine hexadecanoyl ⇌ H+ + Palmitate + Glycerophosphoethanolamine | cytosol_0 | 3.1.1.5 | MBLCLPDI_01840 | -
rxn08844_c0: Lysophospholipase L2 (2-acylglycerophosphoethanolamine, n-C18:1) | H2O + 2-Acyl-sn-glycero-3-phosphoethanolamine octadec-11-enoyl ⇌ H+ + Glycerophosphoethanolamine + octadecenoate | cytosol_0 | 3.1.1.5 | MBLCLPDI_01840 | -
rxn08843_c0: Lysophospholipase L2 (2-acylglycerophosphoethanolamine, n-C18:0) | H2O + 2-Acyl-sn-glycero-3-phosphoethanolamine (n-C18:0) ⇌ H+ + Glycerophosphoethanolamine + ocdca | cytosol_0 | 3.1.1.5 | MBLCLPDI_01840 | -
rxn08804_c0: Lysophospholipase L1 (2-acylglycerophosphoethanolamine, n-C14:0) (periplasm) | H2O + 1-Acyl-sn-glycero-3-phosphoethanolamine tetradecanoyl ⇌ H+ + Glycerophosphoethanolamine + Myristic acid | cytosol_0 | 3.1.1.5 | MBLCLPDI_01840 | -
rxn08803_c0: Lysophospholipase L1 (2-acylglycerophosphoethanolamine, n-C12:0) (periplasm) | H2O + 1-Acyl-sn-glycero-3-phosphoethanolamine dodecanoyl ⇌ H+ + Glycerophosphoethanolamine + ddca | cytosol_0 | 3.1.1.5 | MBLCLPDI_01840 | -
rxn08805_c0: Lysophospholipase L1 (2-acylglycerophosphoethanolamine, n-C14:1) (periplasm) | H2O + 1-Acyl-sn-glycero-3-phosphoethanolamine tetradec-7-enoyl ⇌ H+ + Glycerophosphoethanolamine + tetradecenoate | cytosol_0 | 3.1.1.5 | MBLCLPDI_01840 | -
rxn08842_c0: Lysophospholipase L2 (2-acylglycerophosphoethanolamine, n-C16:1) | H2O + 2-Acyl-sn-glycero-3-phosphoethanolamine hexadec-9-enoyl ⇌ H+ + Glycerophosphoethanolamine + hexadecenoate | cytosol_0 | 3.1.1.5 | MBLCLPDI_01840 | -
rxn08814_c0: Lysophospholipase L1 (2-acylglycerophosphoglycerol, n-C16:1) (periplasm) | H2O + 1-Acyl-sn-glycero-3-phosphoglycerol hexadec-9-enoyl ⇌ H+ + Glycerophosphoglycerol + hexadecenoate | cytosol_0 | 3.1.1.5 | MBLCLPDI_01840 | -
rxn08845_c0: Lysophospholipase L2 (2-acylglycerophosphoglycerol, n-C12:0) | H2O + 2-Acyl-sn-glycero-3-phosphoglycerol dodecanoyl ⇌ H+ + ddca + Glycerophosphoglycerol | cytosol_0 | 3.1.1.5 | MBLCLPDI_01840 | -
rxn08810_c0: Lysophospholipase L1 (2-acylglycerophosphoglycerol, n-C12:0) (periplasm) | H2O + 1-Acyl-sn-glycero-3-phosphoglycerol dodecanoyl ⇌ H+ + ddca + Glycerophosphoglycerol | cytosol_0 | 3.1.1.5 | MBLCLPDI_01840 | -
rxn08815_c0: Lysophospholipase L1 (2-acylglycerophosphoglycerol, n-C18:0) (periplasm) | H2O + 1-Acyl-sn-glycero-3-phosphoglycerol octadecanoyl ⇌ H+ + ocdca + Glycerophosphoglycerol | cytosol_0 | 3.1.1.5 | MBLCLPDI_01840 | -
rxn08850_c0: Lysophospholipase L2 (2-acylglycerophosphoglycerol, n-C18:0) | H2O + 2-Acyl-sn-glycero-3-phosphoglycerol octadecanoyl ⇌ H+ + ocdca + Glycerophosphoglycerol | cytosol_0 | 3.1.1.5 | MBLCLPDI_01840 | -
rxn09149_c0: Phospholipase A2 (phosphatidate, n-C18:0) (periplasm) | ocdca + 2 H+ + 1-octadecanoyl-sn-glycerol 3-phosphate → 1,2-dioctadecanoyl-sn-glycerol 3-phosphate + H2O | cytosol_0 | 3.1.1.4 | unknown gene | -
rxn08311_c0: CDP-diacylglycerol synthetase (n-C18:0) | CTP + 1,2-dioctadecanoyl-sn-glycerol 3-phosphate ⇌ PPi + H+ + CDP-1,2-dioctadecanoylglycerol | cytosol_0 | 2.7.7.41 | MBLCLPDI_00776 | -
rxn08299_c0: diacylglycerol kinase (n-C18:0) | ATP + 1,2-Diacyl-sn-glycerol dioctadecanoyl ⇌ ADP + 1,2-dioctadecanoyl-sn-glycerol 3-phosphate | cytosol_0 | 2.7.1.107 | MBLCLPDI_00825 | -
rxn09142_c0: Phospholipase A1 (phosphatidylglycerol, n-C18:0) (periplasm) | 2-Acyl-sn-glycero-3-phosphoglycerol octadecanoyl + ocdca + H+ → Phosphatidylglycerol dioctadecanoyl + H2O | cytosol_0 | 3.1.1.32 | unknown gene | -
rxn10336_c0: stearoyl-cardiolipin synthase | 2 Phosphatidylglycerol dioctadecanoyl → Stearoylcardiolipin (B. subtilis) + Glycerol | cytosol_0 | - | unknown gene | -
rxn09135_c0: Phospholipase A1 (phosphatidylethanolamine, n-C18:0) (periplasm) | 2-Acyl-sn-glycero-3-phosphoethanolamine (n-C18:0) + ocdca + H+ → H2O + phosphatidylethanolamine dioctadecanoyl | cytosol_0 | 3.1.1.32 | unknown gene | -
rxn08812_c0: Lysophospholipase L1 (2-acylglycerophosphoglycerol, n-C14:1) (periplasm) | H2O + 1-Acyl-sn-glycero-3-phosphoglycerol tetradec-7-enoyl ⇌ H+ + Glycerophosphoglycerol + tetradecenoate | cytosol_0 | 3.1.1.5 | MBLCLPDI_01840 | -
rxn08846_c0: Lysophospholipase L2 (2-acylglycerophosphoglycerol, n-C14:0) | H2O + 2-Acyl-sn-glycero-3-phosphoglycerol tetradecanoyl ⇌ H+ + Glycerophosphoglycerol + Myristic acid | cytosol_0 | 3.1.1.5 | MBLCLPDI_01840 | -
rxn08851_c0: Lysophospholipase L2 (2-acylglycerophosphoglycerol, n-C18:1) | H2O + 2-Acyl-sn-glycero-3-phosphoglycerol octadec-11-enoyl ⇌ H+ + Glycerophosphoglycerol + octadecenoate | cytosol_0 | 3.1.1.5 | MBLCLPDI_01840 | -
rxn08811_c0: Lysophospholipase L1 (2-acylglycerophosphoglycerol, n-C14:0) (periplasm) | H2O + 1-Acyl-sn-glycero-3-phosphoglycerol tetradecanoyl ⇌ H+ + Glycerophosphoglycerol + Myristic acid | cytosol_0 | 3.1.1.5 | MBLCLPDI_01840 | -
rxn08816_c0: Lysophospholipase L1 (2-acylglycerophosphoglycerol, n-C18:1) (periplasm) | H2O + 1-Acyl-sn-glycero-3-phosphoglycerol octadec-11-enoyl ⇌ H+ + Glycerophosphoglycerol + octadecenoate | cytosol_0 | 3.1.1.5 | MBLCLPDI_01840 | -
rxn08849_c0: Lysophospholipase L2 (2-acylglycerophosphoglycerol, n-C16:1) | H2O + 2-Acyl-sn-glycero-3-phosphoglycerol hexadec-9-enoyl ⇌ H+ + Glycerophosphoglycerol + hexadecenoate | cytosol_0 | 3.1.1.5 | MBLCLPDI_01840 | -
rxn10227_c0: anteisoheptadecanoyl-CDPdiacylglycerol-serine O-phosphatidyltransferase | L-Serine + CDP-1,2-dianteisoheptadecanoylglycerol → 2 H+ + Dianteisoheptadecanoylphosphatidylserine + CMP | cytosol_0 | 2.7.8.8 | unknown gene | -
rxn10233_c0: anteisoheptadecanoyl-phosphatidylserine decarboxylase | 2 H+ + Dianteisoheptadecanoylphosphatidylserine → CO2 + Dianteisoheptadecanoylphosphatidylethanolamine | cytosol_0 | 4.1.1.65 | unknown gene | -
rxn05451_c0: 12-methyl-tetra-decanoyl-ACP:[acyl-carrier-protein] transferase | CoA + 2 H+ + 12-methyl-tetra-decanoyl-ACP ⇌ fa4coa + ACP | cytosol_0 | 2.3.1.0 | MBLCLPDI_01085 | -
rxn05455_c0: 12-methyl-tridecanoyl-ACP:[acyl-carrier-protein] transferase | CoA + 2 H+ + 12-methyl-tridecanoyl-ACP ⇌ fa1coa + ACP | cytosol_0 | 2.3.1.0 | MBLCLPDI_01085 | -
rxn05454_c0: 15-methyl-hexa-decanoyl-ACP:[acyl-carrier-protein] transferase | CoA + 2 H+ + 15-methyl-hexa-decanoyl-ACP ⇌ fa11coa + ACP | cytosol_0 | 2.3.1.0 | MBLCLPDI_01085 | -
rxn05456_c0: 14-methyl-pentadecanoyl-ACP:[acyl-carrier-protein] transferase | CoA + 2 H+ + 14-methyl-pentadecanoyl-ACP ⇌ fa6coa + ACP | cytosol_0 | 2.3.1.0 | MBLCLPDI_01085 | -
rxn05383_c0: 3-methylbutanoyl-CoA:[acyl-carrier-protein] transferase | Isovaleryl-CoA + ACP ⇌ CoA + H+ + isovaleryl-ACP | cytosol_0 | 2.3.1.0 | MBLCLPDI_01085 | -
rxn05384_c0: 3-methylbutanoyl-ACP:malonyl-[acyl-carrier-protein] C-acyltransferase (decarboxylating) | Malonyl-acyl-carrierprotein- + isovaleryl-ACP → CO2 + ACP + 5-methyl-3-oxo-hexanoyl-ACP | cytosol_0 | 2.3.1.0 | MBLCLPDI_01083 and MBLCLPDI_01087 | -
rxn05385_c0: 5-methyl-3-oxo-hexanoyl-ACP:NADP+ oxidoreductase | NADPH + H+ + 5-methyl-3-oxo-hexanoyl-ACP ⇌ NADP + 5-methyl-3-hydroxy-hexanoyl-ACP | cytosol_0 | 1.1.1.0 | MBLCLPDI_01815 or MBLCLPDI_01084 | -
rxn05386_c0: 5-methyl-3-hydroxy-hexanoyl-ACP hydro-lyase | 5-methyl-3-hydroxy-hexanoyl-ACP → 5-methyl-trans-hex-2-enoyl-ACP + H2O | cytosol_0 | 4.2.1.0 | unknown gene | -
rxn05439_c0: 5-methyl-trans-hex-2-enoyl-ACP:NAD+ oxidoreductase (A-specific) | NADH + H+ + 5-methyl-trans-hex-2-enoyl-ACP → NAD + 5-methyl-hexanoyl-ACP | cytosol_0 | 1.3.1.0 | MBLCLPDI_01077 | -
rxn05388_c0: 5-methyl-hexanoyl-ACP:malonyl-[acyl-carrier-protein] C-acyltransferase (decarboxylating) | Malonyl-acyl-carrierprotein- + 5-methyl-hexanoyl-ACP → CO2 + ACP + 7-methyl-3-oxo-octanoyl-ACP | cytosol_0 | 2.3.1.0 | MBLCLPDI_01087 and MBLCLPDI_01083 | -
rxn05389_c0: 7-methyl-3-oxo-octanoyl-ACP:NADP+ oxidoreductase | NADPH + H+ + 7-methyl-3-oxo-octanoyl-ACP ⇌ NADP + 7-methyl-3-hydroxy-octanoyl-ACP | cytosol_0 | 1.1.1.0 | MBLCLPDI_01815 or MBLCLPDI_01084 | -
rxn05390_c0: 7-methyl-3-hydroxy-octanoyl-ACP hydro-lyase | 7-methyl-3-hydroxy-octanoyl-ACP → H2O + 7-methyl-trans-oct-2-enoyl-ACP | cytosol_0 | 4.2.1.0 | unknown gene | -
rxn05440_c0: 7-methyl-trans-oct-2-enoyl-ACP:NAD+ oxidoreductase (A-specific) | NADH + H+ + 7-methyl-trans-oct-2-enoyl-ACP → NAD + 7-methyl-octanoyl-ACP | cytosol_0 | 1.3.1.0 | MBLCLPDI_01077 | -
rxn05392_c0: 7-methyl-octanoyl-ACP:malonyl-[acyl-carrier-protein] C-acyltransferase (decarboxylating) | Malonyl-acyl-carrierprotein- + 7-methyl-octanoyl-ACP → CO2 + ACP + 9-methyl-3-oxo-decanoyl-ACP | cytosol_0 | 2.3.1.0 | MBLCLPDI_01087 and MBLCLPDI_01083 | -
rxn05393_c0: 9-methyl-3-oxo-decanoyl-ACP:NADP+ oxidoreductase | NADPH + H+ + 9-methyl-3-oxo-decanoyl-ACP ⇌ NADP + 9-methyl-3-hydroxy-decanoyl-ACP | cytosol_0 | 1.1.1.0 | MBLCLPDI_01815 or MBLCLPDI_01084 | -
rxn05394_c0: 9-methyl-3-hydroxy-decanoyl-ACP hydro-lyase | 9-methyl-3-hydroxy-decanoyl-ACP → 9-methyl-trans-dec-2-enoyl-ACP + H2O | cytosol_0 | 4.2.1.0 | unknown gene | -
rxn05441_c0: 9-methyl-trans-dec-2-enoyl-ACP:NAD+ oxidoreductase (A-specific) | NADH + H+ + 9-methyl-trans-dec-2-enoyl-ACP → NAD + 9-methyl-decanoyl-ACP | cytosol_0 | 1.3.1.0 | MBLCLPDI_01077 | -
rxn05396_c0: 9-methyl-decanoyl-ACP:malonyl-[acyl-carrier-protein] C-acyltransferase (decarboxylating) | Malonyl-acyl-carrierprotein- + 9-methyl-decanoyl-ACP → CO2 + ACP + 11-methyl-3-oxo-dodecanoyl-ACP | cytosol_0 | 2.3.1.0 | MBLCLPDI_01083 and MBLCLPDI_01087 | -
rxn05397_c0: 11-methyl-3-oxo-dodecanoyl-ACP:NADP+ oxidoreductase | NADPH + H+ + 11-methyl-3-oxo-dodecanoyl-ACP ⇌ NADP + 11-methyl-3-hydroxy-dodecanoyl-ACP | cytosol_0 | 1.1.1.0 | MBLCLPDI_01815 or MBLCLPDI_01084 | -
rxn05398_c0: 11-methyl-3-hydroxy-dodecanoyl-ACP hydro-lyase | 11-methyl-3-hydroxy-dodecanoyl-ACP → 11-methyl-trans-dodec-2-enoyl-ACP + H2O | cytosol_0 | 4.2.1.0 | unknown gene | -
rxn05442_c0: 11-methyl-trans-dodec-2-enoyl-ACP:NAD+ oxidoreductase (A-specific) | NADH + H+ + 11-methyl-trans-dodec-2-enoyl-ACP → NAD + 11-methyl-dodecanoyl-ACP | cytosol_0 | 1.3.1.0 | MBLCLPDI_01077 | -
rxn05400_c0: 11-methyl-dodecanoyl-ACP:malonyl-[acyl-carrier-protein] C-acyltransferase (decarboxylating) | Malonyl-acyl-carrierprotein- + 11-methyl-dodecanoyl-ACP → CO2 + ACP + 13-methyl-3-oxo-tetra-decanoyl-ACP | cytosol_0 | 2.3.1.0 | MBLCLPDI_01083 and MBLCLPDI_01087 | -
rxn05401_c0: 13-methyl-3-oxo-tetra-decanoyl-ACP:NADP+ oxidoreductase | NADPH + H+ + 13-methyl-3-oxo-tetra-decanoyl-ACP ⇌ NADP + 13-methyl-3-hydroxy-tetra-decanoyl-ACP | cytosol_0 | 1.1.1.0 | MBLCLPDI_01815 or MBLCLPDI_01084 | -
rxn05402_c0: 13-methyl-3-hydroxy-tetra-decanoyl-ACP hydro-lyase | 13-methyl-3-hydroxy-tetra-decanoyl-ACP → H2O + 13-methyl-trans-tetra-dec-2-enoyl-ACP | cytosol_0 | 4.2.1.0 | unknown gene | -
rxn05443_c0: 13-methyl-trans-tetra-dec-2-enoyl-ACP:NAD+ oxidoreductase (A-specific) | NADH + H+ + 13-methyl-trans-tetra-dec-2-enoyl-ACP → NAD + 13-methyl-tetra-decanoyl-ACP | cytosol_0 | 1.3.1.0 | MBLCLPDI_01077 | -
rxn05404_c0: 13-methyl-tetra-decanoyl-ACP:malonyl-[acyl-carrier-protein] C-acyltransferase (decarboxylating) | Malonyl-acyl-carrierprotein- + 13-methyl-tetra-decanoyl-ACP → CO2 + ACP + 15-methyl-3-oxo-hexa-decanoyl-ACP | cytosol_0 | 2.3.1.0 | MBLCLPDI_01083 and MBLCLPDI_01087 | -
rxn05405_c0: 15-methyl-3-oxo-hexa-decanoyl-ACP:NADP+ oxidoreductase | NADPH + H+ + 15-methyl-3-oxo-hexa-decanoyl-ACP ⇌ NADP + 15-methyl-3-hydroxy-hexa-decanoyl-ACP | cytosol_0 | 1.1.1.0 | MBLCLPDI_01084 or MBLCLPDI_01815 | -
rxn05406_c0: 15-methyl-3-hydroxy-hexa-decanoyl-ACP hydro-lyase | 15-methyl-3-hydroxy-hexa-decanoyl-ACP → H2O + 15-methyl-trans-hexa-dec-2-enoyl-ACP | cytosol_0 | 4.2.1.0 | unknown gene | -
rxn05444_c0: 15-methyl-trans-hexa-dec-2-enoyl-ACP:NAD+ oxidoreductase (A-specific) | NADH + H+ + 15-methyl-trans-hexa-dec-2-enoyl-ACP → NAD + 15-methyl-hexa-decanoyl-ACP | cytosol_0 | 1.3.1.0 | MBLCLPDI_01077 | -
rxn05410_c0: 4-methyl-3-oxo-pentanoyl-ACP:NADP+ oxidoreductase | NADPH + H+ + 4-methyl-3-oxo-pentanoyl-ACP ⇌ NADP + 4-methyl-3-hydroxy-pentanoyl-ACP | cytosol_0 | 1.1.1.0 | MBLCLPDI_01815 or MBLCLPDI_01084 | -
rxn05360_c0: 4-methyl-3-oxo-hexanoyl-ACP:NADP+ oxidoreductase | NADPH + H+ + 4-methyl-3-oxo-hexanoyl-ACP ⇌ NADP + 4-methyl-3-hydroxy-hexanoyl-ACP | cytosol_0 | 1.1.1.0 | MBLCLPDI_01815 or MBLCLPDI_01084 | -
rxn05361_c0: 4-methyl-3-hydroxy-hexanoyl-ACP hydro-lyase | 4-methyl-3-hydroxy-hexanoyl-ACP → 4-methyl-trans-hex-2-enoyl-ACP + H2O | cytosol_0 | 4.2.1.0 | unknown gene | -
rxn05433_c0: 4-methyl-trans-hex-2-enoyl-ACP:NAD+ oxidoreductase (A-specific) | NADH + H+ + 4-methyl-trans-hex-2-enoyl-ACP → NAD + 4-methyl-hexanoyl-ACP | cytosol_0 | 1.3.1.0 | MBLCLPDI_01077 | -
rxn05363_c0: 4-methyl-hexanoyl-ACP:malonyl-[acyl-carrier-protein] C-acyltransferase (decarboxylating) | Malonyl-acyl-carrierprotein- + 4-methyl-hexanoyl-ACP → CO2 + ACP + 6-methyl-3-oxo-octanoyl-ACP | cytosol_0 | 2.3.1.0 | MBLCLPDI_01087 and MBLCLPDI_01083 | -
rxn05364_c0: 6-methyl-3-oxo-octanoyl-ACP:NADP+ oxidoreductase | NADPH + H+ + 6-methyl-3-oxo-octanoyl-ACP ⇌ NADP + 6-methyl-3-hydroxy-octanoyl-ACP | cytosol_0 | 1.1.1.0 | MBLCLPDI_01084 or MBLCLPDI_01815 | -
rxn05365_c0: 6-methyl-3-hydroxy-octanoyl-ACP hydro-lyase | 6-methyl-3-hydroxy-octanoyl-ACP → 6-methyl-trans-oct-2-enoyl-ACP + H2O | cytosol_0 | 4.2.1.0 | unknown gene | -
rxn05434_c0: 6-methyl-trans-oct-2-enoyl-ACP:NAD+ oxidoreductase (A-specific) | NADH + H+ + 6-methyl-trans-oct-2-enoyl-ACP → NAD + 6-methyl-octanoyl-ACP | cytosol_0 | 1.3.1.0 | MBLCLPDI_01077 | -
rxn05367_c0: 6-methyl-octanoyl-ACP:malonyl-[acyl-carrier-protein] C-acyltransferase (decarboxylating) | Malonyl-acyl-carrierprotein- + 6-methyl-octanoyl-ACP → CO2 + ACP + 8-methyl-3-oxo-decanoyl-ACP | cytosol_0 | 2.3.1.0 | MBLCLPDI_01083 and MBLCLPDI_01087 | -
rxn05368_c0: 8-methyl-3-oxo-decanoyl-ACP:NADP+ oxidoreductase | NADPH + H+ + 8-methyl-3-oxo-decanoyl-ACP ⇌ NADP + 8-methyl-3-hydroxy-decanoyl-ACP | cytosol_0 | 1.1.1.0 | MBLCLPDI_01815 or MBLCLPDI_01084 | -
rxn05369_c0: 8-methyl-3-hydroxy-decanoyl-ACP hydro-lyase | 8-methyl-3-hydroxy-decanoyl-ACP → H2O + 8-methyl-trans-dec-2-enoyl-ACP | cytosol_0 | 4.2.1.0 | unknown gene | -
rxn05435_c0: 8-methyl-trans-dec-2-enoyl-ACP:NAD+ oxidoreductase (A-specific) | NADH + H+ + 8-methyl-trans-dec-2-enoyl-ACP → NAD + 8-methyl-decanoyl-ACP | cytosol_0 | 1.3.1.0 | MBLCLPDI_01077 | -
rxn05371_c0: 8-methyl-decanoyl-ACP:malonyl-[acyl-carrier-protein] C-acyltransferase (decarboxylating) | Malonyl-acyl-carrierprotein- + 8-methyl-decanoyl-ACP → CO2 + ACP + 10-methyl-3-oxo-dodecanoyl-ACP | cytosol_0 | 2.3.1.0 | MBLCLPDI_01083 and MBLCLPDI_01087 | -
rxn05372_c0: 10-methyl-3-oxo-dodecanoyl-ACP:NADP+ oxidoreductase | NADPH + H+ + 10-methyl-3-oxo-dodecanoyl-ACP ⇌ NADP + 10-methyl-3-hydroxy-dodecanoyl-ACP | cytosol_0 | 1.1.1.0 | MBLCLPDI_01815 or MBLCLPDI_01084 | -
rxn05373_c0: 10-methyl-3-hydroxy-dodecanoyl-ACP hydro-lyase | 10-methyl-3-hydroxy-dodecanoyl-ACP → H2O + 10-methyl-trans-dodec-2-enoyl-ACP | cytosol_0 | 4.2.1.0 | unknown gene | -
rxn05436_c0: 10-methyl-trans-dodec-2-enoyl-ACP:NAD+ oxidoreductase (A-specific) | NADH + H+ + 10-methyl-trans-dodec-2-enoyl-ACP → NAD + 10-methyl-dodecanoyl-ACP | cytosol_0 | 1.3.1.0 | MBLCLPDI_01077 | -
rxn05375_c0: 10-methyl-dodecanoyl-ACP:malonyl-[acyl-carrier-protein] C-acyltransferase (decarboxylating) | Malonyl-acyl-carrierprotein- + 10-methyl-dodecanoyl-ACP → CO2 + ACP + 12-methyl-3-oxo-tetra-decanoyl-ACP | cytosol_0 | 2.3.1.0 | MBLCLPDI_01083 and MBLCLPDI_01087 | -
rxn05376_c0: 12-methyl-3-oxo-tetra-decanoyl-ACP:NADP+ oxidoreductase | NADPH + H+ + 12-methyl-3-oxo-tetra-decanoyl-ACP ⇌ NADP + 12-methyl-3-hydroxy-tetra-decanoyl-ACP | cytosol_0 | 1.1.1.0 | MBLCLPDI_01084 or MBLCLPDI_01815 | -
rxn05377_c0: 12-methyl-3-hydroxy-tetra-decanoyl-ACP hydro-lyase | 12-methyl-3-hydroxy-tetra-decanoyl-ACP → 12-methyl-trans-tetra-dec-2-enoyl-ACP + H2O | cytosol_0 | 4.2.1.0 | unknown gene | -
rxn05437_c0: 12-methyl-trans-tetra-dec-2-enoyl-ACP:NAD+ oxidoreductase (A-specific) | NADH + H+ + 12-methyl-trans-tetra-dec-2-enoyl-ACP → NAD + 12-methyl-tetra-decanoyl-ACP | cytosol_0 | 1.3.1.0 | MBLCLPDI_01077 | -